A KEGG organism pathway
Organism: Enterobacter hormaechei NCTC 9394 (Prokaryotes > Bacteria > Enterobacteria > Enterobacter)
Projected from a reference pathway through KEGG orthologs, so not all of it need apply to this organism.

Reaction sequence 1
Step 1: D-Fructose 6-phosphate <=> D-Mannose 6-phosphate. D-Mannose 6-phosphate <=> D-Fructose 6-phosphate (R00772, EC 5.3.1.8). Catalysed by mannose-6-phosphate isomerase: ENC_12850.
Step 2: D-Mannose 6-phosphate <=> D-Mannose 1-phosphate (R01818, EC 5.4.2.8). Catalysed by phosphomannomutase: ENC_41370.
Step 3: D-Mannose 1-phosphate => GDP-mannose. GTP + D-Mannose 1-phosphate <=> Diphosphate + GDP-mannose (R00885, EC 2.7.7.13). Catalysed by mannose-1-phosphate guanylyltransferase: ENC_41360.

Further reactions
* GDP-4-dehydro-6-deoxy-D-mannose => GDP-L-fucose. GDP-L-fucose + NADP+ <=> GDP-4-dehydro-6-deoxy-D-mannose + NADPH + H+ (R05692, EC 1.1.1.271). Catalysed by GDP-L-fucose synthase: ENC_41140.
* D-Fructose 6-phosphate => D-Fructose 1,6-bisphosphate. ATP + D-Fructose 6-phosphate <=> ADP + D-Fructose 1,6-bisphosphate (R00756, EC 2.7.1.11). Catalysed by 6-phosphofructokinase 1: ENC_00770; 6-phosphofructokinase 2: ENC_14230.
* D-Fructose 1,6-bisphosphate => D-Fructose 6-phosphate. D-Fructose 1,6-bisphosphate + H2O <=> D-Fructose 6-phosphate + Orthophosphate (R00762, EC 3.1.3.11). Catalysed by fructose-1,6-bisphosphatase II: ENC_00850; fructose-1,6-bisphosphatase I: ENC_43400.
* D-Fructose 1,6-bisphosphate <=> D-Glyceraldehyde 3-phosphate. D-Fructose 1,6-bisphosphate <=> Glycerone phosphate + D-Glyceraldehyde 3-phosphate (R01068, EC 4.1.2.13). Catalysed by fructose-bisphosphate aldolase, class II: ENC_05120; fructose-bisphosphate aldolase, class I: ENC_40640.
* D-Glyceraldehyde 3-phosphate <=> Glycerone phosphate (R01015, EC 5.3.1.1). Catalysed by triosephosphate isomerase (TIM): ENC_00810.
* D-Fructose 1-phosphate <=> Glycerone phosphate + D-Glyceraldehyde (R02568, EC 4.1.2.13). Catalysed by fructose-bisphosphate aldolase, class II: ENC_05120; fructose-bisphosphate aldolase, class I: ENC_40640.
* D-Fructose 1-phosphate => D-Fructose 1,6-bisphosphate. ATP + D-Fructose 1-phosphate <=> ADP + D-Fructose 1,6-bisphosphate (R13203, EC 2.7.1.56). Catalysed by 1-phosphofructokinase: ENC_40050.
* D-Fructose => D-Fructose 1-phosphate. Protein N(pi)-phospho-L-histidine + D-Fructose <=> Protein histidine + D-Fructose 1-phosphate (R03232, EC 2.7.1.202). Catalysed by fructose PTS system EIIBC or EIIC component: ENC_40060.
* D-Mannose => D-Mannose 6-phosphate. Protein N(pi)-phospho-L-histidine + D-Mannose <=> Protein histidine + D-Mannose 6-phosphate (R02630, EC 2.7.1.191). Catalysed by mannose PTS system EIIA component: ENC_45530; mannose PTS system EIIAB component: ENC_06790; mannose PTS system EIIC component: ENC_06780, ENC_45510; mannose PTS system EIID component: ENC_06770.
* 2-(alpha-D-Mannosyl)-3-phosphoglycerate => 2-O-(alpha-D-Mannosyl)-D-glycerate. 2-(alpha-D-Mannosyl)-3-phosphoglycerate + H2O <=> 2-O-(alpha-D-Mannosyl)-D-glycerate + Orthophosphate (R05790, EC 3.1.3.70). Catalysed by mannosyl-3-phosphoglycerate phosphatase: ENC_42110.
* L-Rhamnose <=> L-Rhamnulose (R02437, EC 5.3.1.14). Catalysed by L-rhamnose isomerase: ENC_00640.
* L-Rhamnulose => L-Rhamnulose 1-phosphate. ATP + L-Rhamnulose <=> ADP + L-Rhamnulose 1-phosphate (R03014, EC 2.7.1.5). Catalysed by rhamnulokinase: ENC_00650.
* L-Rhamnulose 1-phosphate => (S)-Lactaldehyde + Glycerone phosphate. L-Rhamnulose 1-phosphate <=> Glycerone phosphate + (S)-Lactaldehyde (R02263, EC 4.1.2.19). Catalysed by rhamnulose-1-phosphate aldolase: ENC_00630.
* alpha-D-Glucose <=> D-Fructose (R00878, EC 5.3.1.5). Catalysed by xylose isomerase: ENC_47340.
* D-Sorbitol => Sorbitol 6-phosphate. Protein N(pi)-phospho-L-histidine + D-Sorbitol <=> Protein histidine + Sorbitol 6-phosphate (R05820, EC 2.7.1.198). Catalysed by glucitol/sorbitol PTS system EIIB component: ENC_29520; glucitol/sorbitol PTS system EIIC component: ENC_29510.
* Sorbitol 6-phosphate <=> Sorbose 1-phosphate. Sorbitol 6-phosphate + NADP+ <=> Sorbose 1-phosphate + NADPH + H+ (R03234, EC 1.1.1.-). Catalysed by L-sorbose 1-phosphate reductase: ENC_31660.
* L-Fucose <=> L-Fuculose (R03163, EC 5.3.1.25, 5.3.1.3). Catalysed by L-fucose/D-arabinose isomerase: ENC_23210.
* L-Fuculose 1-phosphate => (S)-Lactaldehyde + Glycerone phosphate. L-Fuculose 1-phosphate <=> Glycerone phosphate + (S)-Lactaldehyde (R02262, EC 4.1.2.17). Catalysed by L-fuculose-phosphate aldolase: ENC_23280.
* D-Allose => D-Allose 6-phosphate. ATP + D-Allose <=> ADP + D-Allose 6-phosphate (R03576, EC 2.7.1.55). Catalysed by allose kinase: ENC_05180.
* D-Allose 6-phosphate <=> D-Allulose 6-phosphate (R09030, EC 5.3.1.6). Catalysed by ribose 5-phosphate isomerase B: ENC_05240.
* D-Allulose 6-phosphate <=> D-Fructose 6-phosphate (R09031, EC 5.1.3.-). Catalysed by D-allulose-6-phosphate 3-epimerase: ENC_05190.
* D-Mannitol 1-phosphate <=> D-Fructose 6-phosphate. D-Mannitol 1-phosphate + NAD+ <=> D-Fructose 6-phosphate + NADH + H+ (R00758, EC 1.1.1.17). Catalysed by mannitol-1-phosphate 5-dehydrogenase: ENC_47640.
* Mannitol <=> D-Fructose. Mannitol + NAD+ <=> D-Fructose + NADH + H+ (R00868, EC 1.1.1.11). Catalysed by D-arabinitol 4-dehydrogenase: ENC_40710.
* D-Mannitol 1-phosphate <=> Mannitol. D-Mannitol 1-phosphate + H2O <=> Mannitol + Orthophosphate (R02167, EC 3.1.3.22). Catalysed by mannitol-1-/sugar-/sorbitol-6-/2-deoxyglucose-6-phosphatase: ENC_14270, ENC_40750.
* Mannitol => D-Mannitol 1-phosphate. Protein N(pi)-phospho-L-histidine + Mannitol <=> Protein histidine + D-Mannitol 1-phosphate (R02704, EC 2.7.1.197). Catalysed by mannitol PTS system EIIA component: ENC_31690; mannitol PTS system EIICBA or EIICB component: ENC_47630.

The pathway described above: Fructose and mannose metabolism - Enterobacter hormaechei NCTC 9394
KEGG pathway eclo00051
Class: Metabolism > Carbohydrate metabolism

Modules complete in this genome
* GDP-Man biosynthesis, Fru-6P => GDP-Man (M01000)
